# Biosynthesis of secondary metabolites - Enterobacter soli (part 1 of 3)
KEGG pathway eas01110
Organism: Enterobacter soli (Prokaryotes > Bacteria > Enterobacteria > Enterobacter)
The steps and any description are KEGG's general ones. This genome's genes are matched to them by orthology.
Class: Pathway map

## Heme biosynthesis, plants and bacteria, glutamate => heme (module M00121, complete in this genome)
1) L-Glutamate <=> L-Glutamyl-tRNA(Glu). tRNA(Glu) + L-Glutamate + ATP <=> L-Glutamyl-tRNA(Glu) + Diphosphate + AMP (R05578, EC 6.1.1.17). Catalysed by glutamyl-tRNA synthetase: Entas_3137.
2) L-Glutamyl-tRNA(Glu) <=> (S)-4-Amino-5-oxopentanoate. L-Glutamyl-tRNA(Glu) + NADPH + H+ <=> (S)-4-Amino-5-oxopentanoate + tRNA(Glu) + NADP+ (R04109, EC 1.2.1.70). Catalysed by glutamyl-tRNA reductase: Entas_2444.
3) (S)-4-Amino-5-oxopentanoate <=> 5-Aminolevulinate. 5-Aminolevulinate <=> (S)-4-Amino-5-oxopentanoate (R02272, EC 5.4.3.8). Catalysed by glutamate-1-semialdehyde 2,1-aminomutase: Entas_0752.
4) 5-Aminolevulinate <=> Porphobilinogen. 2 5-Aminolevulinate <=> Porphobilinogen + 2 H2O (R00036, EC 4.2.1.24). Catalysed by porphobilinogen synthase: Entas_0870.
5) Porphobilinogen <=> Hydroxymethylbilane. 4 Porphobilinogen + H2O <=> Hydroxymethylbilane + 4 Ammonia (R00084, EC 2.5.1.61). Catalysed by hydroxymethylbilane synthase: Entas_4270.
6) Hydroxymethylbilane <=> Uroporphyrinogen III. Hydroxymethylbilane <=> Uroporphyrinogen III + H2O (R03165, EC 4.2.1.75). Catalysed by uroporphyrinogen-III synthase: Entas_4271.
7) Uroporphyrinogen III <=> Coproporphyrinogen III. Uroporphyrinogen III <=> Coproporphyrinogen III + 4 CO2 (R03197, EC 4.1.1.37). Catalysed by uroporphyrinogen decarboxylase: Entas_0232.
8) Coproporphyrinogen III <=> Protoporphyrinogen IX. Coproporphyrinogen III + Oxygen <=> Protoporphyrinogen IX + 2 CO2 + 2 H2O (R03220, EC 1.3.3.3). Catalysed by coproporphyrinogen III oxidase: Entas_3163. Alternatively: Coproporphyrinogen III + 2 S-Adenosyl-L-methionine <=> Protoporphyrinogen IX + 2 CO2 + 2 L-Methionine + 2 5'-Deoxyadenosine (R06895, EC 1.3.98.3). Catalysed by oxygen-independent coproporphyrinogen III oxidase: Entas_4405.
9) Protoporphyrinogen IX <=> Protoporphyrin. Protoporphyrinogen IX + 3 Quinone <=> Protoporphyrin + 3 Hydroquinone (R09489, EC 1.3.5.3). Catalysed by menaquinone-dependent protoporphyrinogen oxidase: Entas_4228.
10) Protoporphyrin <=> Heme. Protoporphyrin + Fe2+ <=> Heme + 2 H+ (R00310, EC 4.98.1.1). Catalysed by protoporphyrin/coproporphyrin ferrochelatase: Entas_0987.

## Valine/isoleucine biosynthesis, pyruvate => valine / 2-oxobutanoate => isoleucine (module M00019, complete in this genome)
1) Pyruvate <=> (S)-2-Acetolactate. (S)-2-Acetolactate + CO2 <=> 2 Pyruvate (R00226, EC 2.2.1.6). Catalysed by acetolactate synthase I/II/III large subunit: Entas_0033, Entas_0678, Entas_4302; acetolactate synthase I/III small subunit: Entas_0034, Entas_0679; acetolactate synthase II small subunit: Entas_4301.
2) (S)-2-Acetolactate <=> 3-Hydroxy-3-methyl-2-oxobutanoic acid (R05071, EC 1.1.1.86). Catalysed by ketol-acid reductoisomerase: Entas_4296.
3) 3-Hydroxy-3-methyl-2-oxobutanoic acid <=> (R)-2,3-Dihydroxy-3-methylbutanoate. (R)-2,3-Dihydroxy-3-methylbutanoate + NADP+ <=> 3-Hydroxy-3-methyl-2-oxobutanoic acid + NADPH + H+ (R04440, EC 1.1.1.86). Catalysed by ketol-acid reductoisomerase: Entas_4296.
* Alternative to steps 2-3: (S)-2-Acetolactate => (R)-2,3-Dihydroxy-3-methylbutanoate. (R)-2,3-Dihydroxy-3-methylbutanoate + NADP+ <=> (S)-2-Acetolactate + NADPH + H+ (R04439, EC 1.1.1.86). Catalysed by ketol-acid reductoisomerase: Entas_4296.
4) (R)-2,3-Dihydroxy-3-methylbutanoate <=> 3-Methyl-2-oxobutanoic acid. (R)-2,3-Dihydroxy-3-methylbutanoate <=> 3-Methyl-2-oxobutanoic acid + H2O (R04441, EC 4.2.1.9). Catalysed by dihydroxy-acid dehydratase: Entas_4299.
5) 3-Methyl-2-oxobutanoic acid <=> L-Valine. L-Valine + 2-Oxoglutarate <=> 3-Methyl-2-oxobutanoic acid + L-Glutamate (R01214, EC 2.6.1.42). Catalysed by branched-chain amino acid aminotransferase: Entas_4300.
6) New starting compound: 2-Oxobutanoate <=> (S)-2-Aceto-2-hydroxybutanoate. Pyruvate + 2-Oxobutanoate <=> (S)-2-Aceto-2-hydroxybutanoate + CO2 (R08648, EC 2.2.1.6). Catalysed by acetolactate synthase I/II/III large subunit: Entas_0033, Entas_0678, Entas_4302; acetolactate synthase I/III small subunit: Entas_0034, Entas_0679; acetolactate synthase II small subunit: Entas_4301.
7) (S)-2-Aceto-2-hydroxybutanoate <=> (R)-3-Hydroxy-3-methyl-2-oxopentanoate (R05069, EC 1.1.1.86). Catalysed by ketol-acid reductoisomerase: Entas_4296.
8) (R)-3-Hydroxy-3-methyl-2-oxopentanoate <=> (R)-2,3-Dihydroxy-3-methylpentanoate. (R)-2,3-Dihydroxy-3-methylpentanoate + NADP+ <=> (R)-3-Hydroxy-3-methyl-2-oxopentanoate + NADPH + H+ (R05068, EC 1.1.1.86). Catalysed by ketol-acid reductoisomerase: Entas_4296.
9) (R)-2,3-Dihydroxy-3-methylpentanoate <=> (S)-3-Methyl-2-oxopentanoic acid. (R)-2,3-Dihydroxy-3-methylpentanoate <=> (S)-3-Methyl-2-oxopentanoic acid + H2O (R05070, EC 4.2.1.9). Catalysed by dihydroxy-acid dehydratase: Entas_4299.
10) (S)-3-Methyl-2-oxopentanoic acid <=> L-Isoleucine. L-Isoleucine + 2-Oxoglutarate <=> (S)-3-Methyl-2-oxopentanoic acid + L-Glutamate (R02199, EC 2.6.1.42). Catalysed by branched-chain amino acid aminotransferase: Entas_4300.

## Histidine biosynthesis, PRPP => histidine (module M00026, complete in this genome)
1) 5-Phospho-alpha-D-ribose 1-diphosphate <=> 1-(5-Phospho-D-ribosyl)-ATP. 1-(5-Phospho-D-ribosyl)-ATP + Diphosphate <=> ATP + 5-Phospho-alpha-D-ribose 1-diphosphate (R01071, EC 2.4.2.17). Catalysed by ATP phosphoribosyltransferase: Entas_2786.
2) 1-(5-Phospho-D-ribosyl)-ATP <=> Phosphoribosyl-AMP. 1-(5-Phospho-D-ribosyl)-ATP + H2O <=> Phosphoribosyl-AMP + Diphosphate (R04035, EC 3.6.1.31). Catalysed by phosphoribosyl-AMP cyclohydrolase / phosphoribosyl-ATP pyrophosphohydrolase: Entas_2793.
3) Phosphoribosyl-AMP <=> 5-(5-Phospho-D-ribosylaminoformimino)-1-(5-phosphoribosyl)-imidazole-4-carboxamide. Phosphoribosyl-AMP + H2O <=> 5-(5-Phospho-D-ribosylaminoformimino)-1-(5-phosphoribosyl)-imidazole-4-carboxamide (R04037, EC 3.5.4.19). Catalysed by phosphoribosyl-AMP cyclohydrolase / phosphoribosyl-ATP pyrophosphohydrolase: Entas_2793.
4) 5-(5-Phospho-D-ribosylaminoformimino)-1-(5-phosphoribosyl)-imidazole-4-carboxamide <=> N-(5'-Phospho-D-1'-ribulosylformimino)-5-amino-1-(5''-phospho-D-ribosyl)-4-imidazolecarboxamide (R04640, EC 5.3.1.16). Catalysed by phosphoribosylformimino-5-aminoimidazole carboxamide ribotide isomerase: Entas_2791.
5) N-(5'-Phospho-D-1'-ribulosylformimino)-5-amino-1-(5''-phospho-D-ribosyl)-4-imidazolecarboxamide <=> D-erythro-1-(Imidazol-4-yl)glycerol 3-phosphate. N-(5'-Phospho-D-1'-ribulosylformimino)-5-amino-1-(5''-phospho-D-ribosyl)-4-imidazolecarboxamide + L-Glutamine <=> D-erythro-1-(Imidazol-4-yl)glycerol 3-phosphate + 1-(5'-Phosphoribosyl)-5-amino-4-imidazolecarboxamide + L-Glutamate (R04558, EC 4.3.2.10). Catalysed by imidazole glycerol-phosphate synthase subunit HisF: Entas_2792; imidazole glycerol-phosphate synthase subunit HisH: Entas_2790.
6) D-erythro-1-(Imidazol-4-yl)glycerol 3-phosphate <=> 3-(Imidazol-4-yl)-2-oxopropyl phosphate. D-erythro-1-(Imidazol-4-yl)glycerol 3-phosphate <=> 3-(Imidazol-4-yl)-2-oxopropyl phosphate + H2O (R03457, EC 4.2.1.19). Catalysed by imidazoleglycerol-phosphate dehydratase / histidinol-phosphatase: Entas_2789.
7) 3-(Imidazol-4-yl)-2-oxopropyl phosphate <=> L-Histidinol phosphate. L-Histidinol phosphate + 2-Oxoglutarate <=> 3-(Imidazol-4-yl)-2-oxopropyl phosphate + L-Glutamate (R03243, EC 2.6.1.9). Catalysed by histidinol-phosphate aminotransferase: Entas_2788.
8) L-Histidinol phosphate <=> L-Histidinol. L-Histidinol phosphate + H2O <=> L-Histidinol + Orthophosphate (R03013, EC 3.1.3.15). Catalysed by imidazoleglycerol-phosphate dehydratase / histidinol-phosphatase: Entas_2789.
9) L-Histidinol <=> L-Histidinal. L-Histidinol + NAD+ <=> L-Histidinal + NADH + H+ (R03012, EC 1.1.1.23). Catalysed by histidinol dehydrogenase: Entas_2787.
10) L-Histidinal <=> L-Histidine. L-Histidinal + H2O + NAD+ <=> L-Histidine + NADH + H+ (R01163, EC 1.1.1.23). Catalysed by histidinol dehydrogenase: Entas_2787.

## Riboflavin biosynthesis, plants and bacteria, GTP => riboflavin/FMN/FAD (module M00125, complete in this genome)
1) GTP <=> 2,5-Diamino-6-(5-phospho-D-ribosylamino)pyrimidin-4(3H)-one. GTP + 4 H2O <=> Formate + 2,5-Diamino-6-(5-phospho-D-ribosylamino)pyrimidin-4(3H)-one + 2 Orthophosphate (R00425, EC 3.5.4.25). Catalysed by GTP cyclohydrolase II: Entas_2362.
2) 2,5-Diamino-6-(5-phospho-D-ribosylamino)pyrimidin-4(3H)-one <=> 5-Amino-6-(5'-phosphoribosylamino)uracil. 2,5-Diamino-6-(5-phospho-D-ribosylamino)pyrimidin-4(3H)-one + H2O <=> 5-Amino-6-(5'-phosphoribosylamino)uracil + Ammonia (R03459, EC 3.5.4.26). Catalysed by diaminohydroxyphosphoribosylaminopyrimidine deaminase / 5-amino-6-(5-phosphoribosylamino)uracil reductase: Entas_0915.
3) 5-Amino-6-(5'-phosphoribosylamino)uracil <=> 5-Amino-6-(5'-phospho-D-ribitylamino)uracil. 5-Amino-6-(5'-phospho-D-ribitylamino)uracil + NADP+ <=> 5-Amino-6-(5'-phosphoribosylamino)uracil + NADPH + H+ (R03458, EC 1.1.1.193). Catalysed by diaminohydroxyphosphoribosylaminopyrimidine deaminase / 5-amino-6-(5-phosphoribosylamino)uracil reductase: Entas_0915.
4) 5-Amino-6-(5'-phospho-D-ribitylamino)uracil <=> 5-Amino-6-(1-D-ribitylamino)uracil. 5-Amino-6-(5'-phospho-D-ribitylamino)uracil + H2O <=> 5-Amino-6-(1-D-ribitylamino)uracil + Orthophosphate (R07280, EC 3.1.3.104). Catalysed by FMN hydrolase / 5-amino-6-(5-phospho-D-ribitylamino)uracil phosphatase: Entas_1330; FMN hydrolase / 5-amino-6-(5-phospho-D-ribitylamino)uracil phosphatase: Entas_4263.
5) New starting compound: D-Ribulose 5-phosphate <=> L-3,4-Dihydroxybutan-2-one 4-phosphate. D-Ribulose 5-phosphate <=> L-3,4-Dihydroxybutan-2-one 4-phosphate + Formate (R07281, EC 4.1.99.12). Catalysed by 3,4-dihydroxy 2-butanone 4-phosphate synthase: Entas_3724.
6) 5-Amino-6-(1-D-ribitylamino)uracil + L-3,4-Dihydroxybutan-2-one 4-phosphate <=> 6,7-Dimethyl-8-(D-ribityl)lumazine. 5-Amino-6-(1-D-ribitylamino)uracil + L-3,4-Dihydroxybutan-2-one 4-phosphate <=> 6,7-Dimethyl-8-(D-ribityl)lumazine + 2 H2O + Orthophosphate (R04457, EC 2.5.1.78). Catalysed by 6,7-dimethyl-8-ribityllumazine synthase: Entas_0916.
7) 6,7-Dimethyl-8-(D-ribityl)lumazine <=> Riboflavin. 2 6,7-Dimethyl-8-(D-ribityl)lumazine <=> Riboflavin + 5-Amino-6-(1-D-ribitylamino)uracil (R00066, EC 2.5.1.9). Catalysed by riboflavin synthase: Entas_1806.
8) Riboflavin <=> FMN. ATP + Riboflavin <=> ADP + FMN (R00549, EC 2.7.1.26). Catalysed by riboflavin kinase / FMN adenylyltransferase: Entas_0633.
9) FMN <=> FAD. ATP + FMN <=> Diphosphate + FAD (R00161, EC 2.7.7.2). Catalysed by riboflavin kinase / FMN adenylyltransferase: Entas_0633.

## Menaquinone biosynthesis, chorismate (+ polyprenyl-PP) => menaquinol (module M00116, complete in this genome)
1) Chorismate <=> Isochorismate (R01717, EC 5.4.4.2). Catalysed by isochorismate synthase: Entas_1091; menaquinone-specific isochorismate synthase: Entas_2987.
2) Isochorismate <=> 2-Succinyl-5-enolpyruvyl-6-hydroxy-3-cyclohexene-1-carboxylate. Isochorismate + 2-Oxoglutarate <=> 2-Succinyl-5-enolpyruvyl-6-hydroxy-3-cyclohexene-1-carboxylate + CO2 (R08165, EC 2.2.1.9). Catalysed by 2-succinyl-5-enolpyruvyl-6-hydroxy-3-cyclohexene-1-carboxylate synthase: Entas_2986.
3) 2-Succinyl-5-enolpyruvyl-6-hydroxy-3-cyclohexene-1-carboxylate <=> (1R,6R)-6-Hydroxy-2-succinylcyclohexa-2,4-diene-1-carboxylate. 2-Succinyl-5-enolpyruvyl-6-hydroxy-3-cyclohexene-1-carboxylate <=> (1R,6R)-6-Hydroxy-2-succinylcyclohexa-2,4-diene-1-carboxylate + Pyruvate (R08166, EC 4.2.99.20). Catalysed by 2-succinyl-6-hydroxy-2,4-cyclohexadiene-1-carboxylate synthase: Entas_2985.
4) (1R,6R)-6-Hydroxy-2-succinylcyclohexa-2,4-diene-1-carboxylate <=> 2-Succinylbenzoate. 2-Succinylbenzoate + H2O <=> (1R,6R)-6-Hydroxy-2-succinylcyclohexa-2,4-diene-1-carboxylate (R04031, EC 4.2.1.113). Catalysed by o-succinylbenzoate synthase: Entas_2983.
5) 2-Succinylbenzoate <=> 2-Succinylbenzoyl-CoA. ATP + 2-Succinylbenzoate + CoA <=> AMP + Diphosphate + 2-Succinylbenzoyl-CoA (R04030, EC 6.2.1.26). Catalysed by o-succinylbenzoate---CoA ligase: Entas_2982.
6) 2-Succinylbenzoyl-CoA <=> 1,4-Dihydroxy-2-naphthoyl-CoA. 2-Succinylbenzoyl-CoA <=> 1,4-Dihydroxy-2-naphthoyl-CoA + H2O (R07263, EC 4.1.3.36). Catalysed by naphthoate synthase: Entas_2984.
7) 1,4-Dihydroxy-2-naphthoyl-CoA <=> 1,4-Dihydroxy-2-naphthoate. 1,4-Dihydroxy-2-naphthoyl-CoA + H2O <=> 1,4-Dihydroxy-2-naphthoate + CoA (R07262, EC 3.1.2.28). Catalysed by 1,4-dihydroxy-2-naphthoyl-CoA hydrolase: Entas_1769.
8) 1,4-Dihydroxy-2-naphthoate + all-trans-Polyprenyl diphosphate <=> Demethylmenaquinol. all-trans-Polyprenyl diphosphate + 1,4-Dihydroxy-2-naphthoate <=> Demethylmenaquinol + Diphosphate + CO2 (R10757, EC 2.5.1.74). Catalysed by 1,4-dihydroxy-2-naphthoate polyprenyltransferase: Entas_4339.
9) Demethylmenaquinol <=> Menaquinol. Demethylmenaquinol + S-Adenosyl-L-methionine <=> Menaquinol + S-Adenosyl-L-homocysteine (R09736, EC 2.1.1.163). Catalysed by demethylmenaquinone methyltransferase / 2-methoxy-6-polyprenyl-1,4-benzoquinol methylase: Entas_4243.

## Ubiquinone biosynthesis, prokaryotes, chorismate (+ polyprenyl-PP) => ubiquinol (module M00117, complete in this genome)
1) Chorismate <=> 4-Hydroxybenzoate. 4-Hydroxybenzoate + Pyruvate <=> Chorismate (R01302, EC 4.1.3.40). Catalysed by chorismate lyase: Entas_0265.
2) 4-Hydroxybenzoate + all-trans-Polyprenyl diphosphate <=> 4-Hydroxy-3-polyprenylbenzoate. all-trans-Polyprenyl diphosphate + 4-Hydroxybenzoate <=> 4-Hydroxy-3-polyprenylbenzoate + Diphosphate (R05000, EC 2.5.1.39). Catalysed by 4-hydroxybenzoate polyprenyltransferase: Entas_0266.
3) 4-Hydroxy-3-polyprenylbenzoate <=> 2-Polyprenylphenol. 2-Polyprenylphenol + CO2 <=> 4-Hydroxy-3-polyprenylbenzoate (R04985, EC 4.1.1.98). Catalysed by 4-hydroxy-3-polyprenylbenzoate decarboxylase: Entas_4235; flavin prenyltransferase: Entas_1524, Entas_3032, Entas_3457, Entas_3565.
4) 2-Polyprenylphenol <=> 2-Polyprenyl-6-hydroxyphenol. 2-Polyprenylphenol + NADPH + H+ + Oxygen <=> 2-Polyprenyl-6-hydroxyphenol + NADP+ + H2O (R08768, EC 1.14.13.240). Catalysed by 2-polyprenylphenol 6-hydroxylase: Entas_3590.
5) 2-Polyprenyl-6-hydroxyphenol <=> 2-Polyprenyl-6-methoxyphenol. 2-Polyprenyl-6-hydroxyphenol + S-Adenosyl-L-methionine <=> 2-Polyprenyl-6-methoxyphenol + S-Adenosyl-L-homocysteine (R08769, EC 2.1.1.222). Catalysed by 2-polyprenyl-6-hydroxyphenyl methylase / 3-demethylubiquinone-9 3-methyltransferase: Entas_2970.
6) 2-Polyprenyl-6-methoxyphenol <=> 2-Methoxy-6-all-trans-polyprenyl-1,4-benzoquinol. 2-Polyprenyl-6-methoxyphenol + Oxygen <=> 2-Methoxy-6-all-trans-polyprenyl-1,4-benzoquinol + H2O (R12658, EC 1.14.13.-). Catalysed by 2-octaprenyl-6-methoxyphenol hydroxylase: Entas_3591.
7) 2-Methoxy-6-all-trans-polyprenyl-1,4-benzoquinol <=> 5-Methoxy-2-methyl-3-(all-trans-polyprenyl)benzene-1,4-diol. S-Adenosyl-L-methionine + 2-Methoxy-6-all-trans-polyprenyl-1,4-benzoquinol <=> S-Adenosyl-L-homocysteine + 5-Methoxy-2-methyl-3-(all-trans-polyprenyl)benzene-1,4-diol (R09737, EC 2.1.1.201). Catalysed by demethylmenaquinone methyltransferase / 2-methoxy-6-polyprenyl-1,4-benzoquinol methylase: Entas_4243.
8) 5-Methoxy-2-methyl-3-(all-trans-polyprenyl)benzene-1,4-diol <=> 3-Demethylubiquinol. 5-Methoxy-2-methyl-3-(all-trans-polyprenyl)benzene-1,4-diol + Reduced acceptor + Oxygen <=> 3-Demethylubiquinol + Acceptor + H2O (R12067, EC 1.14.99.60). Catalysed by 3-demethoxyubiquinol 3-hydroxylase: Entas_1168.
9) 3-Demethylubiquinol <=> Ubiquinol. S-Adenosyl-L-methionine + 3-Demethylubiquinol <=> S-Adenosyl-L-homocysteine + Ubiquinol (R12657, EC 2.1.1.64). Catalysed by 2-polyprenyl-6-hydroxyphenyl methylase / 3-demethylubiquinone-9 3-methyltransferase: Entas_2970.

## C5 isoprenoid biosynthesis, non-mevalonate pathway (module M00096, complete in this genome)
1) D-Glyceraldehyde 3-phosphate + Pyruvate <=> 1-Deoxy-D-xylulose 5-phosphate. Pyruvate + D-Glyceraldehyde 3-phosphate <=> 1-Deoxy-D-xylulose 5-phosphate + CO2 (R05636, EC 2.2.1.7). Catalysed by 1-deoxy-D-xylulose-5-phosphate synthase: Entas_0920.
2) 1-Deoxy-D-xylulose 5-phosphate <=> 2-C-Methyl-D-erythritol 4-phosphate. 2-C-Methyl-D-erythritol 4-phosphate + NADP+ <=> 1-Deoxy-D-xylulose 5-phosphate + NADPH + H+ (R05688, EC 1.1.1.267). Catalysed by 1-deoxy-D-xylulose-5-phosphate reductoisomerase: Entas_0770.
3) 2-C-Methyl-D-erythritol 4-phosphate <=> 4-(Cytidine 5'-diphospho)-2-C-methyl-D-erythritol. 2-C-Methyl-D-erythritol 4-phosphate + CTP <=> 4-(Cytidine 5'-diphospho)-2-C-methyl-D-erythritol + Diphosphate (R05633, EC 2.7.7.60). Catalysed by 2-C-methyl-D-erythritol 4-phosphate cytidylyltransferase: Entas_3466.
4) 4-(Cytidine 5'-diphospho)-2-C-methyl-D-erythritol <=> 2-Phospho-4-(cytidine 5'-diphospho)-2-C-methyl-D-erythritol. 4-(Cytidine 5'-diphospho)-2-C-methyl-D-erythritol + ATP <=> 2-Phospho-4-(cytidine 5'-diphospho)-2-C-methyl-D-erythritol + ADP (R05634, EC 2.7.1.148). Catalysed by 4-diphosphocytidyl-2-C-methyl-D-erythritol kinase: Entas_2446.
5) 2-Phospho-4-(cytidine 5'-diphospho)-2-C-methyl-D-erythritol <=> 2-C-Methyl-D-erythritol 2,4-cyclodiphosphate. 2-Phospho-4-(cytidine 5'-diphospho)-2-C-methyl-D-erythritol <=> 2-C-Methyl-D-erythritol 2,4-cyclodiphosphate + CMP (R05637, EC 4.6.1.12). Catalysed by 2-C-methyl-D-erythritol 2,4-cyclodiphosphate synthase: Entas_3465.
6) 2-C-Methyl-D-erythritol 2,4-cyclodiphosphate <=> 1-Hydroxy-2-methyl-2-butenyl 4-diphosphate. 2-C-Methyl-D-erythritol 2,4-cyclodiphosphate + 2 Reduced ferredoxin <=> 1-Hydroxy-2-methyl-2-butenyl 4-diphosphate + H2O + 2 Oxidized ferredoxin (R08689, EC 1.17.7.1). Catalysed by (E)-4-hydroxy-3-methylbut-2-enyl-diphosphate synthase: Entas_3238. Alternatively: 1-Hydroxy-2-methyl-2-butenyl 4-diphosphate + H2O + Oxidized flavodoxin <=> 2-C-Methyl-D-erythritol 2,4-cyclodiphosphate + Reduced flavodoxin (R10859, EC 1.17.7.3). Catalysed by (E)-4-hydroxy-3-methylbut-2-enyl-diphosphate synthase: Entas_3238.
7) 1-Hydroxy-2-methyl-2-butenyl 4-diphosphate <=> Isopentenyl diphosphate. 1-Hydroxy-2-methyl-2-butenyl 4-diphosphate + 2 Reduced ferredoxin + 2 H+ <=> Isopentenyl diphosphate + 2 Oxidized ferredoxin + H2O (R05884, EC 1.17.7.4). Catalysed by 4-hydroxy-3-methylbut-2-en-1-yl diphosphate reductase: Entas_0637.
8) Isopentenyl diphosphate <=> Dimethylallyl diphosphate (R01123, EC 5.3.3.2). Catalysed by isopentenyl-diphosphate Delta-isomerase: Entas_3567.

## Siroheme biosynthesis, glutamyl-tRNA => siroheme (module M00846, complete in this genome)
1) L-Glutamyl-tRNA(Glu) <=> (S)-4-Amino-5-oxopentanoate. Reaction R04109 (Entas_2444), as in step 2 of module M00121.
2) (S)-4-Amino-5-oxopentanoate <=> 5-Aminolevulinate. Reaction R02272 (Entas_0752), as in step 3 of module M00121.
3) 5-Aminolevulinate <=> Porphobilinogen. Reaction R00036 (Entas_0870), as in step 4 of module M00121.
4) Porphobilinogen <=> Hydroxymethylbilane. Reaction R00084 (Entas_4270), as in step 5 of module M00121.
5) Hydroxymethylbilane <=> Uroporphyrinogen III. Reaction R03165 (Entas_4271), as in step 6 of module M00121.
6) Uroporphyrinogen III <=> Precorrin 2. 2 S-Adenosyl-L-methionine + Uroporphyrinogen III <=> 2 S-Adenosyl-L-homocysteine + Precorrin 2 (R03194, EC 2.1.1.107). Catalysed by uroporphyrin-III C-methyltransferase / precorrin-2 dehydrogenase / sirohydrochlorin ferrochelatase: Entas_3472, Entas_4078; uroporphyrin-III C-methyltransferase: Entas_4272.
7) Precorrin 2 <=> Sirohydrochlorin. Precorrin 2 + NAD+ <=> Sirohydrochlorin + NADH + H+ (R03947, EC 1.3.1.76). Catalysed by uroporphyrin-III C-methyltransferase / precorrin-2 dehydrogenase / sirohydrochlorin ferrochelatase: Entas_3472, Entas_4078.
8) Sirohydrochlorin <=> Siroheme. Siroheme + 2 H+ <=> Fe2+ + Sirohydrochlorin (R02864, EC 4.99.1.4). Catalysed by uroporphyrin-III C-methyltransferase / precorrin-2 dehydrogenase / sirohydrochlorin ferrochelatase: Entas_3472, Entas_4078.

## Ubiquinone biosynthesis, O2-independent, prokaryotes, chorismate (+ polyprenyl-PP) => ubiquinol (module M00989, complete in this genome)
1) Chorismate <=> 4-Hydroxybenzoate. Reaction R01302 (Entas_0265), as in step 1 of module M00117.
2) 4-Hydroxybenzoate + all-trans-Polyprenyl diphosphate <=> 4-Hydroxy-3-polyprenylbenzoate. Reaction R05000 (Entas_0266), as in step 2 of module M00117.
3) 4-Hydroxy-3-polyprenylbenzoate <=> 2-Polyprenylphenol. Reaction R04985 (Entas_4235, Entas_1524, Entas_3032, Entas_3457, Entas_3565), as in step 3 of module M00117.
4) 2-Polyprenylphenol <=> 2-Polyprenyl-6-hydroxyphenol. 2-Polyprenylphenol + Prephenate + Acceptor <=> 2-Polyprenyl-6-hydroxyphenol + Phenylpyruvate + CO2 + Reduced acceptor (R13439, EC 1.97.1.15). Catalysed by 2-(all-trans-polyprenyl)phenol 6-hydroxylase (prephenate) UbiU: Entas_3824; 2-(all-trans-polyprenyl)phenol 6-hydroxylase (prephenate) UbiV: Entas_3825.
5) 2-Polyprenyl-6-hydroxyphenol <=> 2-Polyprenyl-6-methoxyphenol. Reaction R08769 (Entas_2970), as in step 5 of module M00117.
6) 2-Polyprenyl-6-methoxyphenol <=> 2-Methoxy-6-all-trans-polyprenyl-1,4-benzoquinol. 2-Polyprenyl-6-methoxyphenol + Prephenate + Acceptor <=> 2-Methoxy-6-all-trans-polyprenyl-1,4-benzoquinol + Phenylpyruvate + CO2 + Reduced acceptor (R13440, EC 1.97.1.15). Catalysed by 2-(all-trans-polyprenyl)phenol 6-hydroxylase (prephenate) UbiU: Entas_3824; 2-(all-trans-polyprenyl)phenol 6-hydroxylase (prephenate) UbiV: Entas_3825.
7) 2-Methoxy-6-all-trans-polyprenyl-1,4-benzoquinol <=> 5-Methoxy-2-methyl-3-(all-trans-polyprenyl)benzene-1,4-diol. Reaction R09737 (Entas_4243), as in step 7 of module M00117.
8) 5-Methoxy-2-methyl-3-(all-trans-polyprenyl)benzene-1,4-diol <=> 3-Demethylubiquinol. 5-Methoxy-2-methyl-3-(all-trans-polyprenyl)benzene-1,4-diol + Prephenate + Acceptor <=> 3-Demethylubiquinol + Phenylpyruvate + CO2 + Reduced acceptor (R13441, EC 1.97.1.15). Catalysed by 2-(all-trans-polyprenyl)phenol 6-hydroxylase (prephenate) UbiU: Entas_3824; 2-(all-trans-polyprenyl)phenol 6-hydroxylase (prephenate) UbiV: Entas_3825.
9) 3-Demethylubiquinol <=> Ubiquinol. Reaction R12657 (Entas_2970), as in step 9 of module M00117.

## Shikimate pathway, phosphoenolpyruvate + erythrose-4P => chorismate (module M00022, complete in this genome)
1) Phosphoenolpyruvate + D-Erythrose 4-phosphate <=> 2-Dehydro-3-deoxy-D-arabino-heptonate 7-phosphate. Phosphoenolpyruvate + D-Erythrose 4-phosphate + H2O <=> 2-Dehydro-3-deoxy-D-arabino-heptonate 7-phosphate + Orthophosphate (R01826, EC 2.5.1.54). Catalysed by 3-deoxy-7-phosphoheptulonate synthase: Entas_1226, Entas_1762, Entas_3311.
2) 2-Dehydro-3-deoxy-D-arabino-heptonate 7-phosphate <=> 3-Dehydroquinate. 2-Dehydro-3-deoxy-D-arabino-heptonate 7-phosphate <=> 3-Dehydroquinate + Orthophosphate (R03083, EC 4.2.3.4). Catalysed by 3-dehydroquinate synthase: Entas_4085.
3) 3-Dehydroquinate <=> 3-Dehydroshikimate. 3-Dehydroquinate <=> 3-Dehydroshikimate + H2O (R03084, EC 4.2.1.10). Catalysed by 3-dehydroquinate dehydratase II: Entas_3945.
4) 3-Dehydroshikimate <=> Shikimate. Shikimate + NADP+ <=> 3-Dehydroshikimate + NADPH + H+ (R02413, EC 1.1.1.25). Catalysed by shikimate dehydrogenase: Entas_0006, Entas_3993.
5) Shikimate <=> Shikimate 3-phosphate. ATP + Shikimate <=> ADP + Shikimate 3-phosphate (R02412, EC 2.7.1.71). Catalysed by shikimate kinase: Entas_0887.
6) Shikimate 3-phosphate <=> 5-O-(1-Carboxyvinyl)-3-phosphoshikimate. Phosphoenolpyruvate + Shikimate 3-phosphate <=> Orthophosphate + 5-O-(1-Carboxyvinyl)-3-phosphoshikimate (R03460, EC 2.5.1.19). Catalysed by 3-phosphoshikimate 1-carboxyvinyltransferase: Entas_1416.
7) 5-O-(1-Carboxyvinyl)-3-phosphoshikimate <=> Chorismate. 5-O-(1-Carboxyvinyl)-3-phosphoshikimate <=> Chorismate + Orthophosphate (R01714, EC 4.2.3.5). Catalysed by chorismate synthase: Entas_3050.

## Tryptophan biosynthesis, chorismate => tryptophan (module M00023, complete in this genome)
1) Chorismate <=> Anthranilate. Chorismate + Ammonia <=> Anthranilate + Pyruvate + H2O (R00985, EC 4.1.3.27). Catalysed by anthranilate synthase component I: Entas_2375; anthranilate synthase/phosphoribosyltransferase: Entas_2376. Alternatively: Chorismate + L-Glutamine <=> Anthranilate + Pyruvate + L-Glutamate (R00986, EC 4.1.3.27). Catalysed by anthranilate synthase component I: Entas_2375; anthranilate synthase/phosphoribosyltransferase: Entas_2376.
2) Anthranilate <=> N-(5-Phospho-D-ribosyl)anthranilate. N-(5-Phospho-D-ribosyl)anthranilate + Diphosphate <=> Anthranilate + 5-Phospho-alpha-D-ribose 1-diphosphate (R01073, EC 2.4.2.18). Catalysed by anthranilate synthase/phosphoribosyltransferase: Entas_2376.
3) N-(5-Phospho-D-ribosyl)anthranilate <=> 1-(2-Carboxyphenylamino)-1-deoxy-D-ribulose 5-phosphate (R03509, EC 5.3.1.24). Catalysed by indole-3-glycerol phosphate synthase / phosphoribosylanthranilate isomerase: Entas_2377.
4) 1-(2-Carboxyphenylamino)-1-deoxy-D-ribulose 5-phosphate <=> Indoleglycerol phosphate. 1-(2-Carboxyphenylamino)-1-deoxy-D-ribulose 5-phosphate <=> Indoleglycerol phosphate + CO2 + H2O (R03508, EC 4.1.1.48). Catalysed by indole-3-glycerol phosphate synthase / phosphoribosylanthranilate isomerase: Entas_2377.
5) Indoleglycerol phosphate <=> L-Tryptophan. L-Serine + Indoleglycerol phosphate <=> L-Tryptophan + D-Glyceraldehyde 3-phosphate + H2O (R02722, EC 4.2.1.20). Catalysed by tryptophan synthase alpha chain: Entas_2379; tryptophan synthase beta chain: Entas_2378.

## Glyoxylate cycle (module M00012, complete in this genome)
1) Acetyl-CoA + Oxaloacetate <=> Citrate. Citrate + CoA <=> Acetyl-CoA + H2O + Oxaloacetate (R00351, EC 2.3.3.1). Catalysed by citrate synthase: Entas_1199.
2) Citrate <=> cis-Aconitate. Citrate <=> cis-Aconitate + H2O (R01325, EC 4.2.1.3). Catalysed by aconitate hydratase: Entas_2363; aconitate hydratase 2 / 2-methylisocitrate dehydratase: Entas_0720.
3) cis-Aconitate <=> Isocitrate. Isocitrate <=> cis-Aconitate + H2O (R01900, EC 4.2.1.3). Catalysed by aconitate hydratase: Entas_2363; aconitate hydratase 2 / 2-methylisocitrate dehydratase: Entas_0720.
4) Isocitrate <=> Glyoxylate. Isocitrate <=> Succinate + Glyoxylate (R00479, EC 4.1.3.1). Catalysed by isocitrate/methylisocitrate lyase: Entas_0241.
5) Acetyl-CoA + Glyoxylate <=> (S)-Malate. (S)-Malate + CoA <=> Acetyl-CoA + H2O + Glyoxylate (R00472, EC 2.3.3.9). Catalysed by malate synthase: Entas_0240.
6) (S)-Malate <=> Oxaloacetate. (S)-Malate + NAD+ <=> Oxaloacetate + NADH + H+ (R00342, EC 1.1.1.37). Catalysed by malate dehydrogenase: Entas_3923.

## Threonine biosynthesis, aspartate => homoserine => threonine (module M00018, complete in this genome)
1) L-Aspartate <=> 4-Phospho-L-aspartate. ATP + L-Aspartate <=> ADP + 4-Phospho-L-aspartate (R00480, EC 2.7.2.4). Catalysed by aspartate kinase: Entas_0251; bifunctional aspartokinase / homoserine dehydrogenase 1: Entas_0611; bifunctional aspartokinase / homoserine dehydrogenase 2: Entas_4329.
2) 4-Phospho-L-aspartate <=> L-Aspartate 4-semialdehyde. L-Aspartate 4-semialdehyde + Orthophosphate + NADP+ <=> 4-Phospho-L-aspartate + NADPH + H+ (R02291, EC 1.2.1.11). Catalysed by aspartate-semialdehyde dehydrogenase: Entas_4131.
3) L-Aspartate 4-semialdehyde <=> L-Homoserine. L-Homoserine + NAD+ <=> L-Aspartate 4-semialdehyde + NADH + H+ (R01773, EC 1.1.1.3). Catalysed by bifunctional aspartokinase / homoserine dehydrogenase 1: Entas_0611; bifunctional aspartokinase / homoserine dehydrogenase 2: Entas_4329. Alternatively: L-Homoserine + NADP+ <=> L-Aspartate 4-semialdehyde + NADPH + H+ (R01775, EC 1.1.1.3). Catalysed by bifunctional aspartokinase / homoserine dehydrogenase 1: Entas_0611; bifunctional aspartokinase / homoserine dehydrogenase 2: Entas_4329.
4) L-Homoserine <=> O-Phospho-L-homoserine. ATP + L-Homoserine <=> ADP + O-Phospho-L-homoserine (R01771, EC 2.7.1.39). Catalysed by homoserine kinase: Entas_0612.
5) O-Phospho-L-homoserine <=> L-Threonine. O-Phospho-L-homoserine + H2O <=> L-Threonine + Orthophosphate (R01466, EC 4.2.3.1). Catalysed by threonine synthase: Entas_0613.

## Pantothenate biosynthesis, valine/L-aspartate => pantothenate (module M00119, complete in this genome)
1) L-Valine <=> 3-Methyl-2-oxobutanoic acid. Reaction R01214 (Entas_4300), as in step 5 of module M00019.
2) 3-Methyl-2-oxobutanoic acid <=> 2-Dehydropantoate. 5,10-Methylenetetrahydrofolate + 3-Methyl-2-oxobutanoic acid + H2O <=> Tetrahydrofolate + 2-Dehydropantoate (R01226, EC 2.1.2.11). Catalysed by 3-methyl-2-oxobutanoate hydroxymethyltransferase: Entas_0735.
3) 2-Dehydropantoate <=> (R)-Pantoate. (R)-Pantoate + NADP+ <=> 2-Dehydropantoate + NADPH + H+ (R02472, EC 1.1.1.169). Catalysed by 2-dehydropantoate 2-reductase: Entas_0925.
4) New starting compound: L-Aspartate <=> beta-Alanine. L-Aspartate <=> beta-Alanine + CO2 (R00489, EC 4.1.1.11). Catalysed by aspartate 1-decarboxylase: Entas_0733.
5) (R)-Pantoate + beta-Alanine <=> Pantothenate. ATP + (R)-Pantoate + beta-Alanine <=> AMP + Diphosphate + Pantothenate (R02473, EC 6.3.2.1). Catalysed by pantoate--beta-alanine ligase: Entas_0734.

## Leucine biosynthesis, 2-oxoisovalerate => 2-oxoisocaproate (module M00432, complete in this genome)
1) 3-Methyl-2-oxobutanoic acid + Acetyl-CoA <=> alpha-Isopropylmalate. alpha-Isopropylmalate + CoA <=> Acetyl-CoA + 3-Methyl-2-oxobutanoic acid + H2O (R01213, EC 2.3.3.13). Catalysed by 2-isopropylmalate synthase: Entas_0676, Entas_3397.
